Transport reactions in Homo sapiens (part 19 of 21)
Subsystem of blankName (saracardoso/Metabolic_Models), a genome-scale metabolic model of Homo sapiens. It holds 4034 reactions and 586 genes.

3592. MAR05040
   deoxycytidine [extracellular] + Na+ [extracellular] → deoxycytidine [cytosol] + Na+ [cytosol]
   Genes: SLC28A1
   Evidence: PMID 12856181, 10772724 Closed in the default model.

3593. MAR06368
   deoxycytidine [cytosol] ⇌ deoxycytidine [extracellular]
   Genes: SLC29A1 or SLC29A2
   Evidence: PMID 12838422, 12006583, 14747464, 16595656, 17187757, 17279066, 7479738

3594. MAR06364
   deoxycytidine [extracellular] + 2 Na+ [extracellular] → deoxycytidine [cytosol] + 2 Na+ [cytosol]
   Genes: SLC28A3
   Evidence: PMID 12856181 Closed in the default model.

3595. MAR08475
   deoxycytidine [cytosol] ⇌ deoxycytidine [mitochondria]
   Genes: SLC29A1 or SLC29A2
   Evidence: PMID 12838422, 12006583, 14747464, 16595656, 17187757, 17279066, 7479738

3596. MAR08476
   deoxycytidine [cytosol] ⇌ deoxycytidine [nucleus]
   Genes: SLC29A1 or SLC29A2
   Evidence: PMID 12838422, 12006583, 14747464, 16595656, 17187757, 17279066, 7479738

3597. MAR05041
   deoxyguanosine [extracellular] + Na+ [extracellular] → deoxyguanosine [cytosol] + Na+ [cytosol]
   Genes: SLC28A2
   Evidence: PMID 12856181, 10772724 Closed in the default model.

3598. MAR06366
   deoxyguanosine [cytosol] → deoxyguanosine [extracellular]
   Genes: SLC29A1 or SLC29A2
   Evidence: PMID 12838422, 12006583, 14747464, 16595656, 17187757, 17279066, 7479738 Closed in the default model.

3599. MAR06359
   deoxyguanosine [extracellular] + 2 Na+ [extracellular] → deoxyguanosine [cytosol] + 2 Na+ [cytosol]
   Genes: SLC28A3
   Evidence: PMID 12856181 Closed in the default model.

3600. MAR04997
   deoxyguanosine [cytosol] → deoxyguanosine [mitochondria]
   Genes: SLC29A1 or SLC29A2
   Evidence: PMID 12006583, 16595656, 17187757, 3566277

3601. MAR05444
   ATP [cytosol] + H2O [cytosol] + S-glutathionyl-2-4-dinitrobenzene [cytosol] → ADP [cytosol] + H+ [cytosol] + Pi [cytosol] + S-glutathionyl-2-4-dinitrobenzene [extracellular]
   Genes: ABCC5 Closed in the default model.

3602. MAR05445
   ATP [cytosol] + H2O [cytosol] + S-glutathionyl-ethacrynic acid [cytosol] → ADP [cytosol] + H+ [cytosol] + Pi [cytosol] + S-glutathionyl-ethacrynic acid [extracellular]
   Genes: ABCC5 Closed in the default model.

3603. MAR05987
   Fe2+ [extracellular] + H+ [extracellular] → Fe2+ [cytosol] + H+ [cytosol]
   Genes: SLC11A1 or SLC11A2 or SLC40A1
   Evidence: PMID 14530970

3604. MAR09197
   Fe2+ [cytosol] → Fe2+ [extracellular]
   Genes: SLC40A1

3605. MAR05420
   Fe2+ [cytosol] → Fe2+ [mitochondria]
   Genes: SLC25A37 or SLC25A28

3606. Transport of Iron (Fe2+), Mitochondrial (MAR01046)
   Fe2+ [cytosol] + H+ [inner mitochondria] → Fe2+ [mitochondria] + H+ [mitochondria]
   Evidence: PMID 10383398, 12755454 Closed in the default model.

3607. MAR05989
   H+ [extracellular] + zinc [extracellular] → H+ [cytosol] + zinc [cytosol]
   Genes: SLC7A6 or SLC39A14 or SLC11A2 or SLC39A8 or SLC39A5 or SLC39A6 or SLC39A3 or SLC39A1 or SLC39A4 or SLC39A2 or SLC39A10
   Evidence: PMID 14530970

3608. MAR06370
   zinc [cytosol] → zinc [extracellular]
   Genes: SLC30A1
   Evidence: PMID 12748859

3609. MAR06059
   H+ [extracellular] + thiamin [extracellular] → H+ [cytosol] + thiamin [cytosol]
   Genes: SLC19A2 or SLC19A3
   Evidence: PMID 14770311 Closed in the default model.

3610. Transport of Thiamine (MAR07592)
   ATP [cytosol] + H2O [cytosol] + thiamin [cytosol] → ADP [cytosol] + H+ [cytosol] + Pi [cytosol] + thiamin [extracellular]
   Evidence: PMID 10964259, 8254515 Closed in the default model.

3611. Thiamine Transprot (Passive - Red Blood Cell) (MAR11320)
   thiamin [extracellular] → thiamin [cytosol]
   Evidence: PMID 21749716 Closed in the default model.

3612. Thiamine Transport in via Proton Antiport (MAR11433)
   H+ [cytosol] + thiamin [extracellular] ⇌ H+ [extracellular] + thiamin [cytosol]
   Genes: SLC19A2 or SLC19A3

3613. MAR06185
   HCO3- [cytosol] + prostaglandin D2 [extracellular] + S-glutathionyl-2-4-dinitrobenzene [cytosol] → HCO3- [extracellular] + prostaglandin D2 [cytosol] + S-glutathionyl-2-4-dinitrobenzene [extracellular]
   Genes: SLCO1B1
   Evidence: PMID 14579113, 11076396 Closed in the default model.

3614. MAR06186
   HCO3- [cytosol] + prostaglandin D2 [extracellular] + S-glutathionyl-ethacrynic acid [cytosol] → HCO3- [extracellular] + prostaglandin D2 [cytosol] + S-glutathionyl-ethacrynic acid [extracellular]
   Genes: SLCO1B1
   Evidence: PMID 14579113, 11076396 Closed in the default model.

3615. MAR06200
   HCO3- [cytosol] + prostaglandin F2alpha [extracellular] + S-glutathionyl-2-4-dinitrobenzene [cytosol] → HCO3- [extracellular] + prostaglandin F2alpha [cytosol] + S-glutathionyl-2-4-dinitrobenzene [extracellular]
   Genes: SLCO1B1
   Evidence: PMID 14579113, 11076396 Closed in the default model.

3616. MAR06201
   HCO3- [cytosol] + prostaglandin F2alpha [extracellular] + S-glutathionyl-ethacrynic acid [cytosol] → HCO3- [extracellular] + prostaglandin F2alpha [cytosol] + S-glutathionyl-ethacrynic acid [extracellular]
   Genes: SLCO1B1
   Evidence: PMID 14579113, 11076396 Closed in the default model.

3617. MAR06354
   deoxyinosine [extracellular] + Na+ [extracellular] → deoxyinosine [cytosol] + Na+ [cytosol]
   Genes: SLC28A2 or SLC28A3
   Evidence: PMID 12856181, 10772724 Closed in the default model.

3618. MAR06369
   deoxyinosine [cytosol] → deoxyinosine [extracellular]
   Genes: SLC29A1 or SLC29A2
   Evidence: PMID 12838422, 12006583, 14747464, 16595656, 17187757, 17279066, 7479738 Closed in the default model.

3619. MAR06365
   deoxyinosine [extracellular] + 2 Na+ [extracellular] → deoxyinosine [cytosol] + 2 Na+ [cytosol]
   Genes: SLC28A3
   Evidence: PMID 12856181 Closed in the default model.

3620. MAR06991
   nitrite [cytosol] ⇌ nitrite [extracellular]

3621. Nitrite Dioxide Transport, Assumed Diffusion (MAR12088)
   H+ [extracellular] + nitrite [extracellular] → H+ [cytosol] + nitrite [cytosol] Closed in the default model.

3622. MAR07629, EC 3.6.3.8
   ATP [cytosol] + 2 Ca2+ [cytosol] + H2O [cytosol] → ADP [cytosol] + 2 Ca2+ [extracellular] + H+ [cytosol] + Pi [cytosol]
   Genes: ATP2C1 or ATP2B4 or ATP2C2 or ATP2B3 or ATP2B1 or ATP2A3 or ATP2B2 or ATP2A2 or ATP2A1 Closed in the default model.

3623. Na+/Ca2+-NH4+ Antiport (MAR01529)
   Ca2+ [extracellular] + 4 Na+ [cytosol] + NH4+ [extracellular] → Ca2+ [cytosol] + 4 Na+ [extracellular] + NH4+ [cytosol]
   Genes: SLC24A1 or SLC24A2
   Evidence: PMID 10484410, 10662833, 11294880, 12379639, 14770312, 9478004 Closed in the default model.

3624. MAR07630
   Ca2+ [cytosol] + 3 Na+ [extracellular] → Ca2+ [extracellular] + 3 Na+ [cytosol]
   Genes: SLC8A3 or SLC8A2 or SLC8A1 Closed in the default model.

3625. Calcium (Ca+2) Transport via Diffusion (Extracellular to Cytosol) (MAR11311)
   Ca2+ [extracellular] → Ca2+ [cytosol]
   Evidence: PMID 21749716 Closed in the default model.

3626. MAR07631
   Ca2+ [cytosol] + K+ [cytosol] + 4 Na+ [extracellular] → Ca2+ [extracellular] + K+ [extracellular] + 4 Na+ [cytosol]
   Genes: SLC24A1 or SLC24A4 or SLC24A2 or SLC24A3 or SLC24A5 Closed in the default model.

3627. MAR07632
   Ca2+ [cytosol] + 4 Na+ [extracellular] + NH3 [cytosol] → Ca2+ [extracellular] + 4 Na+ [cytosol] + NH3 [extracellular]
   Genes: SLC24A1 or SLC24A2 Closed in the default model.

3628. Ca ATPase (MAR00119), EC 3.6.3.6
   ATP [cytosol] + Ca2+ [cytosol] + H2O [cytosol] → ADP [cytosol] + Ca2+ [extracellular] + H+ [extracellular] + Pi [cytosol]
   Genes: ATP2B4 or ATP2B3 or ATP2B1 or ATP2B2
   Evidence: PMID 7876199, 8396145 Closed in the default model.

3629. Transport of Homocarnosine (MAR10371)
   Ca2+ [cytosol] + H+ [extracellular] + homocarnosine [cytosol] → Ca2+ [extracellular] + H+ [cytosol] + homocarnosine [extracellular]
   Evidence: PMID 24514908 Closed in the default model.

3630. MAR07639
   D-aspartate [extracellular] + H+ [extracellular] + K+ [cytosol] + 3 Na+ [extracellular] → D-aspartate [cytosol] + H+ [cytosol] + K+ [extracellular] + 3 Na+ [cytosol]
   Genes: SLC1A3 or SLC1A6 or SLC1A1 or SLC1A2 or SLC1A7 Closed in the default model.

3631. MAR07640
   D-aspartate [cytosol] ⇌ D-aspartate [peroxisome]

3632. D-Aspartate Transport, Extracellular (MAR07809)
   D-aspartate [cytosol] ⇌ D-aspartate [extracellular]

3633. MAR07650
   ATP [cytosol] + estradiol-17beta 3-glucuronide [cytosol] + H2O [cytosol] → ADP [cytosol] + estradiol-17beta 3-glucuronide [extracellular] + H+ [cytosol] + Pi [cytosol]
   Genes: ABCC4

3634. MAR07651
   estradiol-17beta 3-glucuronide [extracellular] + HCO3- [cytosol] → estradiol-17beta 3-glucuronide [cytosol] + HCO3- [extracellular]
   Genes: SLCO1A2 or SLCO4A1 or SLCO1B3 or SLCO1B1 or SLCO1C1 Closed in the default model.

3635. MAR07649
   estradiol-17beta 3-glucuronide [cytosol] ⇌ estradiol-17beta 3-glucuronide [endoplasmic reticulum]
   Genes: SLCO1A2 or SLCO4A1 or SLCO1B3 or SLCO1B1 or SLCO1C1

3636. 17Beta-Estradiol 3-Glucosiduronic Acid Transport by ABCa8 (MAR09879)
   ATP [cytosol] + estradiol-17beta 3-glucuronide [extracellular] + H2O [cytosol] → ADP [cytosol] + estradiol-17beta 3-glucuronide [cytosol] + H+ [cytosol] + Pi [cytosol]
   Genes: ABCA8 Closed in the default model.

3637. MAR07666
   biotin [extracellular] + H+ [extracellular] → biotin [cytosol] + H+ [cytosol]
   Genes: SLC16A1 Closed in the default model.

3638. MAR07665
   biotin [cytosol] ⇌ biotin [nucleus]

3639. Release of Biotin Across the Basolatral Membrane (MAR06870)
   biotin [cytosol] → biotin [extracellular]
   Evidence: PMID 1953660, 21749321 Closed in the default model.

3640. MAR07667
   ATP [cytosol] + biotin [extracellular] + H2O [cytosol] + 2 Na+ [extracellular] → ADP [cytosol] + biotin [cytosol] + H+ [cytosol] + 2 Na+ [cytosol] + Pi [cytosol]
   Genes: SLC5A6

3641. MAR09609
   biotin [extracellular] + 2 Na+ [extracellular] → biotin [cytosol] + 2 Na+ [cytosol]
   Genes: SLC5A6

3642. Biotin Transport via Sodium Symport (MAR00094)
   ATP [cytosol] + biotin [extracellular] + H2O [cytosol] + Na+ [extracellular] → ADP [cytosol] + biotin [cytosol] + H+ [cytosol] + Na+ [cytosol] + Pi [cytosol]
   Genes: SLC5A6
   Evidence: PMID 10329687, 10334869, 12646417, 15561972, 9516450

3643. Biotin Uptake (Antiport) (MAR00095)
   biotin [extracellular] + H+ [cytosol] → biotin [cytosol] + H+ [extracellular]
   Genes: SLC19A3
   Evidence: PMID 14770311, 15623830 Closed in the default model.

3644. MAR08015
   vitamin D3 [cytosol] → vitamin D3 [extracellular]

3645. MAR08076
   2 HCO3- [cytosol] + Na+ [cytosol] → 2 HCO3- [extracellular] + Na+ [extracellular]
   Genes: SLC4A7 or SLC4A4 or SLC4A9 or SLC4A5 Closed in the default model.

3646. MAR08077
   3 HCO3- [cytosol] + Na+ [cytosol] → 3 HCO3- [extracellular] + Na+ [extracellular]
   Genes: SLC4A7 or SLC4A4 or SLC4A9 or SLC4A5 Closed in the default model.

3647. MAR08364
   acetone [extracellular] + H+ [extracellular] → acetone [cytosol] + H+ [cytosol]
   Genes: SLC16A7 or SLC16A3 or SLC16A1 Closed in the default model.

3648. MAR08365
   acetone [cytosol] + H+ [inner mitochondria] → acetone [mitochondria] + H+ [mitochondria]
   Genes: SLC16A1 Closed in the default model.

3649. Free Diffusion (MAR02222)
   acetone [mitochondria] → acetone [extracellular]
   Evidence: PMID 4358819

3650. MAR08635
   bilirubin [extracellular] + HCO3- [cytosol] → bilirubin [cytosol] + HCO3- [extracellular]
   Genes: SLCO1B1 Closed in the default model.

3651. MAR08922
   2 ATP [cytosol] + 2 H2O [cytosol] + 3 L-metanephrine [cytosol] → 2 ADP [cytosol] + 2 H+ [cytosol] + 3 L-metanephrine [extracellular] + 2 Pi [cytosol]

3652. Transport of Metanephrine (MAR10480)
   L-metanephrine [extracellular] → L-metanephrine [cytosol]
   Evidence: PMID 24870542 Closed in the default model.

3653. Metanephrine Secretion via Secretory Vesicle (ATP Driven) (MAR01518), EC 1.1.1.37
   ATP [cytosol] + H2O [cytosol] + L-metanephrine [cytosol] → ADP [cytosol] + H+ [cytosol] + L-metanephrine [extracellular] + Pi [cytosol] Closed in the default model.

3654. MAR08923
   ATP [cytosol] + H2O [cytosol] + phylloquinone [extracellular] → ADP [cytosol] + H+ [cytosol] + phylloquinone [cytosol] + Pi [cytosol] Closed in the default model.

3655. Transport of Vitamin K into Lymph (MAR07659)
   phylloquinone [cytosol] → phylloquinone [extracellular]
   Evidence: PMID 18841274 Closed in the default model.

3656. MAR08929
   D-proline [extracellular] + H+ [extracellular] → D-proline [cytosol] + H+ [cytosol]
   Genes: SLC36A1 Closed in the default model.

3657. D-Proline Transport, Extracellular (MAR08988)
   D-proline [cytosol] → D-proline [extracellular] Closed in the default model.

3658. MAR08932
   HCO3- [cytosol] + prostaglandin D2 [extracellular] → HCO3- [extracellular] + prostaglandin D2 [cytosol]
   Genes: SLCO2A1 Closed in the default model.

3659. MAR09178
   etiocholanolone [cytosol] ⇌ etiocholanolone [extracellular]

3660. MAR09180
   D-ornithine [cytosol] ⇌ D-ornithine [extracellular]

3661. MAR09195
   creatinine [cytosol] ⇌ creatinine [extracellular]
   Genes: SLC22A2

3662. MAR09619
   creatinine [extracellular] + H+ [extracellular] → creatinine [cytosol] + H+ [cytosol]
   Genes: SLC47A1 or SLC47A2 Closed in the default model.

3663. MAR09649
   coproporphyrin I [cytosol] ⇌ coproporphyrin I [extracellular]

3664. Transport by OATP1B Carriers into Extracellular Space (MAR11797)
   coproporphyrin I [extracellular] + HCO3- [cytosol] → coproporphyrin I [cytosol] + HCO3- [extracellular]
   Genes: SLCO1B3 or SLCO1B1
   Evidence: PMID 26383540 Closed in the default model.

3665. Transport by Atb Binding Cassette Transporter ABCc2 into Extracellular Space (MAR11776), EC 3.6.3.44
   ATP [cytosol] + coproporphyrin I [cytosol] + H2O [cytosol] → ADP [cytosol] + coproporphyrin I [extracellular] + H+ [cytosol] + Pi [cytosol]
   Genes: ABCC2
   Evidence: PMID 19656454 Closed in the default model.

3666. MAR09650
   coproporphyrin III [cytosol] → coproporphyrin III [extracellular] Closed in the default model.

3667. Transport by OATP1B Carriers into Extracellular Space (MAR11798), EC 3.6.3.44
   coproporphyrin III [extracellular] + HCO3- [cytosol] → coproporphyrin III [cytosol] + HCO3- [extracellular]
   Genes: SLCO1B3 or SLCO1B1 or SLCO2B1
   Evidence: PMID 26383540

3668. Transport by Atb Binding Cassette Transporter ABCc2 into Extracellular Space (MAR11799)
   ATP [cytosol] + coproporphyrin III [cytosol] + H2O [cytosol] → ADP [cytosol] + coproporphyrin III [extracellular] + H+ [cytosol] + Pi [cytosol]
   Genes: ABCC2 or ABCB6
   Evidence: PMID 19656454, 25573285 Closed in the default model.

3669. MAR02116
   vitamin D3 [cytosol] + H+ [inner mitochondria] → H+ [mitochondria] + vitamin D3 [mitochondria]
   Genes: FOSL1 Closed in the default model.

3670. Vitamin D3 Transport from Mitochondria (MAR01822)
   vitamin D3 [mitochondria] → vitamin D3 [cytosol] Closed in the default model.

3671. Vitamin D3 Transport in Mitochondria (MAR01823)
   vitamin D3 [cytosol] → vitamin D3 [mitochondria] Closed in the default model.

3672. MAR02127
   calcitriol [cytosol] ⇌ calcitriol [mitochondria]

3673. MAR02141, EC 1.14.13.126
   calcitriol + H+ + NADPH + O2 → calcitetrol + H2O + NADP+  (mitochondria)
   Genes: CYP24A1

3674. MAR04743
   5-aminolevulinate [cytosol] ⇌ 5-aminolevulinate [mitochondria]

3675. MAR06332
   ATP [mitochondria] + dADP [cytosol] → ATP [cytosol] + dADP [mitochondria]
   Genes: SLC25A19
   Evidence: PMID 14598172 Closed in the default model.

3676. MAR07804
   dADP [mitochondria] + dCDP [cytosol] → dADP [cytosol] + dCDP [mitochondria]
   Genes: SLC25A19 Closed in the default model.

3677. MAR06335
   ADP [mitochondria] + dADP [cytosol] → ADP [cytosol] + dADP [mitochondria]
   Genes: SLC25A19
   Evidence: PMID 14598172 Closed in the default model.

3678. MAR07806
   dADP [mitochondria] + dGDP [cytosol] → dADP [cytosol] + dGDP [mitochondria]
   Genes: SLC25A19 Closed in the default model.

3679. MAR07812
   dADP [cytosol] + dUDP [mitochondria] → dADP [mitochondria] + dUDP [cytosol]
   Genes: SLC25A19 Closed in the default model.

3680. MAR07831
   dADP [mitochondria] + dUTP [cytosol] → dADP [cytosol] + dUTP [mitochondria]
   Genes: SLC25A19 Closed in the default model.

3681. MAR07820
   dADP [cytosol] + dTDP [mitochondria] → dADP [mitochondria] + dTDP [cytosol]
   Genes: SLC25A19 Closed in the default model.

3682. MAR07838
   dADP [mitochondria] + dTTP [cytosol] → dADP [cytosol] + dTTP [mitochondria]
   Genes: SLC25A19 Closed in the default model.

3683. MAR07844
   dADP [mitochondria] + dCTP [cytosol] → dADP [cytosol] + dCTP [mitochondria]
   Genes: SLC25A19 Closed in the default model.

3684. MAR07847
   dADP [mitochondria] + dGTP [cytosol] → dADP [cytosol] + dGTP [mitochondria]
   Genes: SLC25A19 Closed in the default model.

3685. MAR07854
   dADP [mitochondria] + dATP [cytosol] → dADP [cytosol] + dATP [mitochondria]
   Genes: SLC25A19 Closed in the default model.

3686. MAR07808
   dTDP [cytosol] + dUDP [mitochondria] → dTDP [mitochondria] + dUDP [cytosol]
   Genes: SLC25A19 Closed in the default model.

3687. MAR07818
   dGDP [cytosol] + dTDP [mitochondria] → dGDP [mitochondria] + dTDP [cytosol]
   Genes: SLC25A19 Closed in the default model.

3688. MAR07829
   dGDP [mitochondria] + dUTP [cytosol] → dGDP [cytosol] + dUTP [mitochondria]
   Genes: SLC25A19 Closed in the default model.

3689. MAR06333
   ATP [mitochondria] + dGDP [cytosol] → ATP [cytosol] + dGDP [mitochondria]
   Genes: SLC25A19
   Evidence: PMID 14598172 Closed in the default model.

3690. MAR07837
   dGDP [mitochondria] + dTTP [cytosol] → dGDP [cytosol] + dTTP [mitochondria]
   Genes: SLC25A19 Closed in the default model.

3691. MAR06336
   ADP [mitochondria] + dGDP [cytosol] → ADP [cytosol] + dGDP [mitochondria]
   Genes: SLC25A19
   Evidence: PMID 14598172 Closed in the default model.

3692. MAR07843
   dCTP [cytosol] + dGDP [mitochondria] → dCTP [mitochondria] + dGDP [cytosol]
   Genes: SLC25A19 Closed in the default model.

3693. MAR07810
   dGDP [cytosol] + dUDP [mitochondria] → dGDP [mitochondria] + dUDP [cytosol]
   Genes: SLC25A19 Closed in the default model.

3694. MAR07851
   dGDP [mitochondria] + dGTP [cytosol] → dGDP [cytosol] + dGTP [mitochondria]
   Genes: SLC25A19 Closed in the default model.

3695. MAR07824
   dCDP [mitochondria] + dGDP [cytosol] → dCDP [cytosol] + dGDP [mitochondria]
   Genes: SLC25A19 Closed in the default model.

3696. MAR07814
   dCDP [cytosol] + dUDP [mitochondria] → dCDP [mitochondria] + dUDP [cytosol]
   Genes: SLC25A19 Closed in the default model.

3697. MAR07830
   dATP [cytosol] + dCDP [mitochondria] → dATP [mitochondria] + dCDP [cytosol]
   Genes: SLC25A19 Closed in the default model.

3698. MAR07822
   dCDP [cytosol] + dTDP [mitochondria] → dCDP [mitochondria] + dTDP [cytosol]
   Genes: SLC25A19 Closed in the default model.

3699. MAR07832
   dCDP [mitochondria] + dUTP [cytosol] → dCDP [cytosol] + dUTP [mitochondria]
   Genes: SLC25A19 Closed in the default model.

3700. MAR07825
   ADP [mitochondria] + dCDP [cytosol] → ADP [cytosol] + dCDP [mitochondria]
   Genes: SLC25A19 Closed in the default model.

3701. MAR07840
   dCDP [mitochondria] + dTTP [cytosol] → dCDP [cytosol] + dTTP [mitochondria]
   Genes: SLC25A19 Closed in the default model.

3702. MAR07826
   ATP [mitochondria] + dCDP [cytosol] → ATP [cytosol] + dCDP [mitochondria]
   Genes: SLC25A19 Closed in the default model.

3703. MAR07841
   dCDP [mitochondria] + dCTP [cytosol] → dCDP [cytosol] + dCTP [mitochondria]
   Genes: SLC25A19 Closed in the default model.

3704. MAR07852
   dCDP [mitochondria] + dGTP [cytosol] → dCDP [cytosol] + dGTP [mitochondria]
   Genes: SLC25A19 Closed in the default model.

3705. MAR07815
   ATP [mitochondria] + dTDP [cytosol] → ATP [cytosol] + dTDP [mitochondria]
   Genes: SLC25A19 Closed in the default model.

3706. MAR07827
   dTDP [mitochondria] + dUTP [cytosol] → dTDP [cytosol] + dUTP [mitochondria]
   Genes: SLC25A19 Closed in the default model.

3707. MAR07816
   ADP [mitochondria] + dTDP [cytosol] → ADP [cytosol] + dTDP [mitochondria]
   Genes: SLC25A19 Closed in the default model.

3708. MAR07836
   dTDP [mitochondria] + dTTP [cytosol] → dTDP [cytosol] + dTTP [mitochondria]
   Genes: SLC25A19 Closed in the default model.

3709. MAR07856
   dTDP [cytosol] → dTDP [nucleus] Closed in the default model.

3710. MAR07848
   dATP [cytosol] + dTDP [mitochondria] → dATP [mitochondria] + dTDP [cytosol]
   Genes: SLC25A19

3711. MAR07850
   dGTP [cytosol] + dTDP [mitochondria] → dGTP [mitochondria] + dTDP [cytosol]
   Genes: SLC25A19 Closed in the default model.

3712. MAR06334
   ATP [mitochondria] + dUDP [cytosol] → ATP [cytosol] + dUDP [mitochondria]
   Genes: SLC25A19
   Evidence: PMID 14598172

3713. MAR07828
   dUDP [mitochondria] + dUTP [cytosol] → dUDP [cytosol] + dUTP [mitochondria]
   Genes: SLC25A19 Closed in the default model.

3714. MAR06337
   ADP [mitochondria] + dUDP [cytosol] → ADP [cytosol] + dUDP [mitochondria]
   Genes: SLC25A19
   Evidence: PMID 14598172 Closed in the default model.

3715. MAR07835
   dTTP [cytosol] + dUDP [mitochondria] → dTTP [mitochondria] + dUDP [cytosol]
   Genes: SLC25A19 Closed in the default model.

3716. MAR07858
   dUDP [cytosol] → dUDP [nucleus] Closed in the default model.

3717. MAR07839
   dATP [cytosol] + dUDP [mitochondria] → dATP [mitochondria] + dUDP [cytosol]
   Genes: SLC25A19 Closed in the default model.

3718. MAR07842
   dCTP [cytosol] + dUDP [mitochondria] → dCTP [mitochondria] + dUDP [cytosol]
   Genes: SLC25A19 Closed in the default model.

3719. MAR07849
   dGTP [cytosol] + dUDP [mitochondria] → dGTP [mitochondria] + dUDP [cytosol]
   Genes: SLC25A19 Closed in the default model.

3720. MAR07853
   dATP [cytosol] + dGDP [mitochondria] → dATP [mitochondria] + dGDP [cytosol]
   Genes: SLC25A19 Closed in the default model.

3721. MAR09179
   D-ornithine [cytosol] → D-ornithine [peroxisome] Closed in the default model.

3722. Transport of Ornithine, Peroxisomal (MAR11843)
   D-ornithine [peroxisome] + H+ [cytosol] ⇌ D-ornithine [cytosol] + H+ [peroxisome]
   Evidence: PMID 12807890

3723. Transport of Ornithine, Extracellular Space (MAR11844)
   D-ornithine [cytosol] + H+ [extracellular] → D-ornithine [extracellular] + H+ [cytosol]
   Evidence: PMID 12807890 Closed in the default model.

3724. MAR05424
   N-acetylneuraminate [cytosol] ⇌ N-acetylneuraminate [nucleus]

3725. MAR08828
   PI pool [cytosol] → PI pool [nucleus] Closed in the default model.

3726. MAR08894
   GMP [cytosol] → GMP [nucleus] Closed in the default model.

3727. MAR07196
   H+ [cytosol] + N-acetylneuraminate [cytosol] ⇌ H+ [lysosome] + N-acetylneuraminate [lysosome]
   Genes: SLC17A5

3728. MAR07727
   GMP [cytosol] → GMP [lysosome] Closed in the default model.

3729. MAR07331
   GMP [cytosol] ⇌ GMP [Golgi apparatus]

3730. MAR07733
   GDP-L-fucose [cytosol] + GMP [Golgi apparatus] ⇌ GDP-L-fucose [Golgi apparatus] + GMP [cytosol]
   Genes: SLC35C1

3731. MAR00466
   PS-LD pool [cytosol] → PS-LD pool [endoplasmic reticulum] Closed in the default model.

3732. MAR00467
   PI pool [cytosol] → PI pool [endoplasmic reticulum] Closed in the default model.

3733. MAR01672
   7alpha-hydroxycholest-4-en-3-one [cytosol] → 7alpha-hydroxycholest-4-en-3-one [endoplasmic reticulum]
   Evidence: PMID 12543708 Closed in the default model.

3734. Active Transport (MAR02297)
   7alpha-hydroxycholest-4-en-3-one [endoplasmic reticulum] + ATP [endoplasmic reticulum] + H2O [endoplasmic reticulum] → 7alpha-hydroxycholest-4-en-3-one [cytosol] + ADP [endoplasmic reticulum] + H+ [endoplasmic reticulum] + Pi [endoplasmic reticulum]
   Evidence: PMID 12543708 Closed in the default model.

3735. Transport of 7Alpha-Hydroxycholest-4-En-3-One, Active Transport (MAR11383)
   7alpha-hydroxycholest-4-en-3-one [cytosol] + ATP [cytosol] + H2O [cytosol] → ADP [cytosol] + H+ [cytosol] + Pi [cytosol] + 7alpha-hydroxycholest-4-en-3-one [extracellular]
   Genes: ABCB11 or ABCC3 or ABCC11
   Evidence: PMID 19498215 Closed in the default model.

3736. Transport of 7Alpha-Hydroxycholest-4-En-3-One, Sodium Symport (MAR11384)
   7alpha-hydroxycholest-4-en-3-one [cytosol] + Na+ [cytosol] ⇌ Na+ [extracellular] + 7alpha-hydroxycholest-4-en-3-one [extracellular]
   Genes: SLC10A1
   Evidence: PMID 19498215

3737. MAR05203
   apoB100 [cytosol] → apoB100 [endoplasmic reticulum]
   Evidence: PMID 12006608 Closed in the default model.

3738. MAR05211
   apoE [cytosol] → apoE [endoplasmic reticulum]
   Evidence: PMID 12006608 Closed in the default model.

3739. MAR09177
   etiocholanolone [cytosol] ⇌ etiocholanolone [endoplasmic reticulum]

3740. Transport of 3Alpha-Hydroxy-5Beta-Androstan-17-One, Endoplasmatic Reticulum (MAR11853)
   ATP [cytosol] + etiocholanolone [endoplasmic reticulum] + H2O [cytosol] → ADP [cytosol] + etiocholanolone [cytosol] + H+ [cytosol] + Pi [cytosol]
   Evidence: PMID 15290871 Closed in the default model.

3741. Transport of 3Alpha-Hydroxy-5Beta-Androstan-17-One, Extracellular (MAR11759)
   ATP [cytosol] + etiocholanolone [cytosol] + H2O [cytosol] → ADP [cytosol] + etiocholanolone [extracellular] + H+ [cytosol] + Pi [cytosol]
   Genes: ABCB1
   Evidence: PMID 15290871 Closed in the default model.

3742. Transport of Pristanoyl Coenzyme A, Peroxisomal (MAR01647)
   Pristanoyl Coenzyme A [peroxisome] → Pristanoyl Coenzyme A [cytosol] Closed in the default model.

3743. Transport of Pristanoylcoa from Cytosol to Peroxisomes. (MAR06775)
   ATP [cytosol] + H2O [cytosol] + Pristanoyl Coenzyme A [cytosol] → ADP [cytosol] + H+ [cytosol] + Pi [cytosol] + Pristanoyl Coenzyme A [peroxisome]
   Genes: ABCD3
   Evidence: PMID 11356164

3744. Phosphatidylserine Flippase (MAR01661)
   ATP [cytosol] + H2O [cytosol] + PS-LD pool [extracellular] → ADP [cytosol] + H+ [cytosol] + Pi [cytosol] + PS-LD pool [cytosol]
   Genes: ATP8A1 or ATP10A
   Evidence: PMID 10198212, 10856717, 11353404 Closed in the default model.

3745. Phosphatidylserine Flippase (MAR01664)
   ATP [cytosol] + H2O [cytosol] + PS-LD pool [cytosol] → ADP [cytosol] + H+ [cytosol] + Pi [cytosol] + PS-LD pool [mitochondria]
   Genes: ATP8A1 or ATP10A
   Evidence: PMID 10198212, 10856717, 11353404

3746. Transport of Phosphatidylserine (MAR01669), EC 2.7.8.8
   PS-LD pool [extracellular] ⇌ PS-LD pool [cytosol]

3747. Phosphatidylserine Transport by ABCa1 (MAR09901)
   ATP [cytosol] + H2O [cytosol] + PS-LD pool [cytosol] → ADP [cytosol] + H+ [cytosol] + Pi [cytosol] + PS-LD pool [extracellular]
   Genes: ABCA1 Closed in the default model.

3748. Cholesterol Ester Transporter (MAR01827)
   cholesterol-ester pool [extracellular] → cholesterol-ester pool [cytosol]
   Evidence: PMID 12840657 Closed in the default model.

3749. Transport of Cholesterol Ester (MAR07742)
   cholesterol-ester pool [cytosol] → cholesterol-ester pool [extracellular]

3750. Free Diffusion (MAR02225)
   HCO3- [cytosol] ⇌ HCO3- [mitochondria]
   Evidence: PMID 911815

3751. Release of B12 by SIMPle Diffusion (MAR06873)
   cobamide-coenzyme [cytosol] → cobamide-coenzyme [extracellular]

3752. Transport of Adenosylcobalamin into the Intestine (MAR06884)
   cobamide-coenzyme [extracellular] → cobamide-coenzyme [cytosol]
   Genes: CUBN and CBLIF and AMN
   Evidence: PMID 19832808

3753. Transport of Glycylproline by the Apical Pept1 Amino Acid Transporters (MAR06913)
   H+ [extracellular] + Glycylproline [extracellular] → H+ [cytosol] + Glycylproline [cytosol]
   Genes: SLC15A1
   Evidence: PMID 7858848, 14965252, 14977407, 10330047 Closed in the default model.

3754. Transport of Glycylproline (MAR10486)
   Glycylproline [cytosol] ⇌ Glycylproline [extracellular]
   Evidence: PMID 24870542

3755. Transport of Leucylleucine by the Apical Pept1 Amino Acid Transporters (MAR07150)
   H+ [extracellular] + Leucylleucine [extracellular] → H+ [cytosol] + Leucylleucine [cytosol]
   Genes: SLC15A1
   Evidence: PMID 7858848, 14965252, 14977407, 10330047 Closed in the default model.

3756. Transport of Leucylleucine, Reversible (MAR10485)
   Leucylleucine [cytosol] ⇌ Leucylleucine [extracellular]
   Evidence: PMID 24870542

3757. Transport of Prolylglycine by the Apical Pept1 Amino Acid Transporters (MAR07192)
   H+ [extracellular] + L-Prolinylglycine [extracellular] → H+ [cytosol] + L-Prolinylglycine [cytosol]
   Genes: SLC15A1
   Evidence: PMID 7858848, 14965252, 14977407, 10330047 Closed in the default model.

3758. Transport of Prolylglycine (MAR10487)
   L-Prolinylglycine [cytosol] ⇌ L-Prolinylglycine [extracellular]
   Evidence: PMID 24870542

3759. Vitamin Transport by ABCa4 (MAR09903)
   ATP [cytosol] + H2O [cytosol] + retinal [extracellular] → ADP [cytosol] + H+ [cytosol] + Pi [cytosol] + retinal [cytosol]
   Genes: ABCA4 Closed in the default model.

3760. Transport of Retinal (MAR10483)
   retinal [cytosol] ⇌ retinal [extracellular]
   Evidence: PMID 24870542

3761. Transport of O-Propanoylcarnitine (MAR09913)
   Na+ [cytosol] + O-propanoylcarnitine [cytosol] → Na+ [extracellular] + O-propanoylcarnitine [extracellular]
   Genes: SLC22A5

3762. Transport of O-Propanoylcarnitine (MAR11275)
   O-propanoylcarnitine [extracellular] → O-propanoylcarnitine [cytosol] Closed in the default model.

3763. Transport of O-Propanoylcarnitine, Sodium Symport (MAR10367)
   O-propanoylcarnitine [cytosol] → O-propanoylcarnitine [extracellular] Closed in the default model.

3764. Transport of 6Z,9Z-Octadecadienoylcarnitine (MAR09914)
   (6Z,9Z)-octadecadienoylcarnitine [cytosol] + Na+ [cytosol] → Na+ [extracellular] + (6Z,9Z)-octadecadienoylcarnitine [extracellular]
   Genes: SLC22A5 Closed in the default model.

3765. Transport of 6Z,9Z-Octadecadienoylcarnitine (MAR11272)
   (6Z,9Z)-octadecadienoylcarnitine [extracellular] ⇌ (6Z,9Z)-octadecadienoylcarnitine [cytosol]

3766. Transport of L-Oleoylcarnitine (MAR09915)
   Na+ [cytosol] + octadecenoylcarnitine(5) [cytosol] → Na+ [extracellular] + octadecenoylcarnitine(5) [extracellular]
   Genes: SLC22A5 Closed in the default model.

3767. Transport of L-Oleoylcarnitine (MAR11274)
   octadecenoylcarnitine(5) [extracellular] ⇌ octadecenoylcarnitine(5) [cytosol]

3768. Transport of O-Octadecanoyl-R-Carnitine (MAR09916)
   Na+ [cytosol] + stearoylcarnitine [cytosol] → Na+ [extracellular] + stearoylcarnitine [extracellular]
   Genes: SLC22A5 Closed in the default model.

3769. Transport of O-Octadecanoyl-R-Carnitine (MAR11277)
   stearoylcarnitine [extracellular] ⇌ stearoylcarnitine [cytosol]

3770. Transport of Palmitoleoyl-Carnitine (MAR09918)
   Na+ [cytosol] + palmitoleoyl-carnitine [cytosol] → Na+ [extracellular] + palmitoleoyl-carnitine [extracellular]
   Genes: SLC22A5 Closed in the default model.

3771. Transport of Palmitoleoyl-Carnitine (MAR11270)
   palmitoleoyl-carnitine [extracellular] ⇌ palmitoleoyl-carnitine [cytosol]

3772. Transport of Elaidic Carnitine, Sodium Symport (MAR09957), EC 3.1.1.4
   (9E)-octadecenoylcarnitine [cytosol] + Na+ [cytosol] → Na+ [extracellular] + (9E)-octadecenoylcarnitine [extracellular] Closed in the default model.

3773. Transport of Elaidic Carnitine (MAR11269)
   (9E)-octadecenoylcarnitine [extracellular] ⇌ (9E)-octadecenoylcarnitine [cytosol]

3774. Transport of Elaidic Carnitine by Diffusion (MAR10178)
   (9E)-octadecenoylcarnitine [cytosol] → (9E)-octadecenoylcarnitine [extracellular] Closed in the default model.

3775. Transport of Tetradecanoyl Carnitine, Sodium Symport (MAR09961), EC 3.1.1.4
   Na+ [cytosol] + tetradecenoylcarnitine(5) [cytosol] → Na+ [extracellular] + tetradecenoylcarnitine(5) [extracellular] Closed in the default model.

3776. Transport of Tetradecanoyl Carnitine (MAR11280)
   tetradecenoylcarnitine(5) [extracellular] ⇌ tetradecenoylcarnitine(5) [cytosol]

3777. Transport of 12-Hydroperoxyeicosa-5, 8, 10, 14-Tetraenoate, by FATP (MAR09962), EC 3.1.1.4
   12(S)-HPETE [cytosol] + ATP [cytosol] + H2O [cytosol] → 12(S)-HPETE [extracellular] + ADP [cytosol] + H+ [cytosol] + Pi [cytosol]
   Evidence: PMID 9831619, 5555776, 23104810 Closed in the default model.

3778. Transport of 12-Hydroperoxyeicosa-5, 8, 10, 14-Tetraenoate, by Diffusion (MAR11569)
   12(S)-HPETE [extracellular] → 12(S)-HPETE [cytosol]
   Evidence: PMID 17494091, 17164132, 8593700

3779. Transport of 15(S)-HPETE, Active Transport (MAR09963), EC 3.1.1.4
   15(S)-HPETE [cytosol] + ATP [cytosol] + H2O [cytosol] → ADP [cytosol] + H+ [cytosol] + Pi [cytosol] + 15(S)-HPETE [extracellular]
   Evidence: PMID 23104810 Closed in the default model.

3780. Transport of 15(S)-HPETE, Diffusion (MAR11570)
   15(S)-HPETE [extracellular] → 15(S)-HPETE [cytosol]
   Evidence: PMID 17494091, 17164132, 8593700

3781. Transport of 5-Amino-4-Oxopentanoate, Proton Symport (MAR09985), EC 3.1.1.4
   5-aminolevulinate [cytosol] + 2 H+ [cytosol] ⇌ 2 H+ [extracellular] + 5-aminolevulinate [extracellular]
   Evidence: PMID 11752223

3782. 5-Aminolevulinate Transport in via Proton Symport (MAR11307)
   H+ [extracellular] + 5-aminolevulinate [extracellular] → 5-aminolevulinate [cytosol] + H+ [cytosol]
   Evidence: PMID 21749716 Closed in the default model.

3783. Transport of 11, 12-EET, FATP (MAR10146)
   11,12-EET [cytosol] + ATP [cytosol] + H2O [cytosol] → ADP [cytosol] + H+ [cytosol] + Pi [cytosol] + 11,12-EET [extracellular]
   Evidence: PMID 23104810 Closed in the default model.

3784. Transport of 11, 12-EET, Diffusion (MAR11574)
   11,12-EET [extracellular] → 11,12-EET [cytosol]
   Evidence: PMID 17494091, 17164132, 8593700

3785. Transport of 14, 15-EET, Active Transport (MAR10147)
   14,15-EET [cytosol] + ATP [cytosol] + H2O [cytosol] → ADP [cytosol] + H+ [cytosol] + Pi [cytosol] + 14,15-EET [extracellular]
   Evidence: PMID 9831619, 5555776, 23104810 Closed in the default model.

3786. Transport of 14, 15-EET, Diffusion (MAR11575)
   14,15-EET [extracellular] → 14,15-EET [cytosol]
   Evidence: PMID 17494091, 17164132, 8593700

3787. Transport of 12S-HHT, FATP (MAR10154)
   12(S)-HHT [cytosol] + ATP [cytosol] + H2O [cytosol] → ADP [cytosol] + H+ [cytosol] + Pi [cytosol] + 12(S)-HHT [extracellular]
   Evidence: PMID 24653705, 9831619, 5555776, 23104810

3788. Transport of 12S-HHT by Diffusion (MAR11576)
   12(S)-HHT [extracellular] → 12(S)-HHT [cytosol]
   Evidence: PMID 17494091, 17164132, 8593700 Closed in the default model.

3789. Transport of 15-Hydroxy- (8Z, 11Z, 13E)-Eicosatrienoate, Active Transport (MAR10165)
   15(S)-HETrE [cytosol] + ATP [cytosol] + H2O [cytosol] → ADP [cytosol] + H+ [cytosol] + Pi [cytosol] + 15(S)-HETrE [extracellular]
   Evidence: PMID 24653705, 9831619, 5555776, 23104810

3790. Transport of 15-Hydroxy- (8Z, 11Z, 13E)-Eicosatrienoate, Active (MAR11578)
   ATP [cytosol] + H2O [cytosol] + 15(S)-HETrE [extracellular] → 15(S)-HETrE [cytosol] + ADP [cytosol] + H+ [cytosol] + Pi [cytosol]
   Genes: SLC27A5 or SLC27A6 or SLC27A1 or SLC27A2 or SLC27A3 or SLC27A4
   Evidence: PMID 16868315, 17901542, 16357361, 17495600 Closed in the default model.

3791. Transport of 15(S)-HEPE, Active Transport (MAR10171)
   15(S)-HEPE [cytosol] + ATP [cytosol] + H2O [cytosol] → ADP [cytosol] + H+ [cytosol] + Pi [cytosol] + 15(S)-HEPE [extracellular]
   Evidence: PMID 24653705, 9831619, 5555776, 23104810 Closed in the default model.

3792. Transport of 15(S)-HEPE, Diffusion (MAR11579)
   15(S)-HEPE [extracellular] → 15(S)-HEPE [cytosol]
   Evidence: PMID 17494091, 17164132, 8593700

3793. Transport of 14, 15-DIHETE, Active Transport (MAR10173)
   14,15-DiHETE [cytosol] + ATP [cytosol] + H2O [cytosol] → ADP [cytosol] + H+ [cytosol] + Pi [cytosol] + 14,15-DiHETE [extracellular]
   Evidence: PMID 24653705, 9831619, 5555776, 23104810

3794. Transport of 14, 15-DIHETE, Diffusion (MAR11580)
   14,15-DiHETE [extracellular] → 14,15-DiHETE [cytosol]
   Evidence: PMID 17494091, 17164132, 8593700 Closed in the default model.

3795. Malonate Transport, Antiport with Chloride (MAR10361)
   chloride [extracellular] + malonate [cytosol] → chloride [cytosol] + malonate [extracellular]
   Evidence: PMID 3627105 Closed in the default model.

3796. Secretion of P-Cresol Sulfate (MAR10466)
   P-Cresol Sulfate [cytosol] → P-Cresol Sulfate [extracellular]
   Evidence: PMID 21343587 Closed in the default model.

3797. Uptake of P-Cresol Sulfate (MAR10467)
   P-Cresol Sulfate [extracellular] → P-Cresol Sulfate [cytosol]
   Evidence: PMID 21343587 Closed in the default model.

3798. 3-Hydroxycinnamic Acid Uptake (MAR10468)
   3-Hydroxycinnamic Acid [extracellular] → 3-Hydroxycinnamic Acid [cytosol]
   Evidence: PMID 12904817 Closed in the default model.

3799. 3-Hydroxycinanmic Acid Secretion (MAR10469)
   3-Hydroxycinnamic Acid [cytosol] → 3-Hydroxycinnamic Acid [extracellular]
   Evidence: PMID 12904817 Closed in the default model.

3800. 3-Hydroxyphenylpropionic Acid Uptake (MAR10470)
   3-Hydroxyphenylpropionic Acid (3-Hppa) [extracellular] → 3-Hydroxyphenylpropionic Acid (3-Hppa) [cytosol]
   Evidence: PMID 12904817, 12663291 Closed in the default model.

3801. 3-Hydroxyphenylpropionic Acid Secretion (MAR10471)
   3-Hydroxyphenylpropionic Acid (3-Hppa) [cytosol] → 3-Hydroxyphenylpropionic Acid (3-Hppa) [extracellular]
   Evidence: PMID 12904817, 12663291 Closed in the default model.

3802. Transport of L-Normetanephrine (MAR10479)
   normetanephrine [extracellular] → normetanephrine [cytosol]
   Evidence: PMID 24870542 Closed in the default model.

3803. L-Normetanephrine Seceretion via Secretory Vesicle (ATP Driven) (MAR11314)
   2 ATP [cytosol] + 2 H2O [cytosol] + 3 normetanephrine [cytosol] → 2 ADP [cytosol] + 2 H+ [cytosol] + 2 Pi [cytosol] + 3 normetanephrine [extracellular]
   Evidence: PMID 21749716